Organism: Caenorhabditis elegans
Category: Metabolite Pathway / Metabolic

Reactions:
1. Ethanolamine + Adenosine triphosphate => Adenosine diphosphate + Hydrogen Ion + O-Phosphoethanolamine; enzyme: Putative choline kinase B3 (ckb-3); EC 2.7.1.82
2. Cytidine triphosphate + O-Phosphoethanolamine => CDP-Ethanolamine + Pyrophosphate; enzyme: Phosphocholine CYtidylylTransferase (pcyt-2.1); EC 2.7.7.14
3. CDP-Ethanolamine + DG(18:2(9Z,12Z)/20:3(5Z,8Z,11Z)/0:0) => Cytidine monophosphate + PE(18:2(9Z,12Z)/20:3(5Z,8Z,11Z)); enzyme: Choline/EthanolaminePhosphoTransferase (cept-1)
4. Transport: PE(18:2(9Z,12Z)/20:3(5Z,8Z,11Z)) [Endoplasmic Reticulum Membrane] => PE(18:2(9Z,12Z)/20:3(5Z,8Z,11Z)) [Mitochondrial Inner Membrane]
5. Transport: PS(18:2(9Z,12Z)/20:3(5Z,8Z,11Z)) [Endoplasmic Reticulum Membrane] => PS(18:2(9Z,12Z)/20:3(5Z,8Z,11Z)) [Mitochondrial Inner Membrane]
6. PS(18:2(9Z,12Z)/20:3(5Z,8Z,11Z)) => PE(18:2(9Z,12Z)/20:3(5Z,8Z,11Z)) + Carbon dioxide; enzyme: Phosphatidylserine decarboxylase proenzyme, mitochondrial (psd-1)
7. Choline + Adenosine triphosphate => Adenosine diphosphate + Phosphorylcholine; enzyme: Putative choline kinase B3 (ckb-3)
8. Cytidine triphosphate + Phosphorylcholine => CDP-Choline + Pyrophosphate; enzyme: Putative choline-phosphate cytidylyltransferase (pcyt-1); EC 2.7.7.15
9. CDP-Choline + DG(18:2(9Z,12Z)/20:3(5Z,8Z,11Z)/0:0) => Cytidine monophosphate + PC(18:2(9Z,12Z)/20:3(5Z,8Z,11Z)) + Hydrogen Ion; enzyme: Choline/EthanolaminePhosphoTransferase (cept-1)
10. PC(18:2(9Z,12Z)/20:3(5Z,8Z,11Z)) + L-Serine => Choline + PS(18:2(9Z,12Z)/20:3(5Z,8Z,11Z)); enzyme: PhosphatidylSerine SYnthase (pssy-1); EC 2.7.8.-

Proteins:
PhosphatidylSerine SYnthase (pssy-1, Q09643); Phosphocholine CYtidylylTransferase (pcyt-2.1, X5LPX5); Putative choline-phosphate cytidylyltransferase (pcyt-1, P49583); Phosphatidylserine decarboxylase proenzyme, mitochondrial (psd-1, Q10949); Choline/EthanolaminePhosphoTransferase (cept-1, G5EC09); Putative choline kinase B3 (ckb-3, P46560)

Metabolites:
Adenosine diphosphate; Adenosine triphosphate; CDP-Choline; CDP-Ethanolamine; Carbon dioxide; Choline; Cytidine monophosphate; Cytidine triphosphate; DG(18:2(9Z,12Z)/20:3(5Z,8Z,11Z)/0:0); Ethanolamine; Hydrogen Ion; L-Serine; O-Phosphoethanolamine; PC(18:2(9Z,12Z)/20:3(5Z,8Z,11Z)); PE(18:2(9Z,12Z)/20:3(5Z,8Z,11Z)); PS(18:2(9Z,12Z)/20:3(5Z,8Z,11Z)); Phosphorylcholine; Pyrophosphate

Description:
Phosphatidylcholines (PC) are a class of phospholipids that incorporate a phosphocholine headgroup into a diacylglycerol backbone. They are the most abundant phospholipid in eukaryotic cell membranes and has both structural and signalling roles. In eukaryotes, there exist two phosphatidylcholine biosynthesis pathways: the Kennedy pathway and the methylation pathway. The Kennedy pathway begins with the direct phosphorylation of free choline into phosphocholine followed by conversion into CDP-choline and subsequently phosphatidylcholine. It is the major synthesis route in animals. In the visualization, all enzymes that are dark green in colour are membrane-localized. The first reaction of the Kennedy pathway involves the cytosol-localized enzyme choline/ethanolamine kinase catalyzing the conversion of choline into phosphocholine. Second, choline-phosphate cytidylyltransferase, localized to the endoplasmic reticulum membrane, catalyzes the conversion of phosphocholine to CDP-choline. Last, choline/ethanolaminephosphotransferase catalyzes phosphatidylcholine biosynthesis from CDP-choline. It requires either magnesium or manganese ions as cofactors. A parallel Kennedy pathway forms phosphatidylethanolamine from ethanolamine. Phosphatidylethanolamines (PE) are a class of phospholipids that incorporate a phosphoric acid headgroup into a diacylglycerol backbone. They are the second most abundant phospholipid in eukaryotic cell membranes, and contrary to phosphatidylcholine, they are concentrated with phosphatidylserine in the cell membrane's inner leaflet. Phosphatidylethanolamine is also synthesized from phosphatidylserine at the mitochondrial inner membrane by phosphatidylserine decarboxylase. Phosphatidylserine, itself, is synthesized using a base-exchange reaction with phosphatidylcholine. This reaction is catalyzed by phosphatidylserine synthase which is located in the endoplasmic reticulum membrane.

References:
PMID 28978773, PMID 26121959, PMID 9851916, PMID 12758145

Pathway: Phosphatidylcholine/Phosphatidylethanolamine Biosynthesis PC(18:2(9Z,12Z)/20:3(5Z,8Z,11Z)) | PE(18:2(9Z,12Z)/20:3(5Z,8Z,11Z)) (SMP0100234, PW101261)